Glutathione metabolism in Bacteroides vulgatus ERR2230091
Subsystem of AGORA2 Bacteroides vulgatus ERR2230091, a genome-scale metabolic model of Bacteroides vulgatus ERR2230091, version 2.01. It holds 3 reactions and 7 genes.

- L-cysteinylglycine + H2O -> L-cysteine + Glycine in the cytosol. Alanyl Aminopeptidase (Cys-Gly) (EC 3.4.11.1, 3.4.11.2, 3.4.11.23, 3.4.13.-, 3.4.13.18), encoded by (ERR2230091.contigs.RAST.CDS.1093 or ERR2230091.contigs.RAST.CDS.2577) or ERR2230091.contigs.RAST.CDS.2886 or (ERR2230091.contigs.RAST.CDS.3059 or ERR2230091.contigs.RAST.CDS.2019) or ERR2230091.contigs.RAST.CDS.4484 or ERR2230091.contigs.RAST.CDS.4484.
- ATP + L-cysteine + L-glutamate -> ADP + gamma-L-Glutamyl-L-cysteine + H+ + phosphate in the cytosol. Gamma-Glutamylcysteine Synthetase (EC 6.3.2.2), encoded by ERR2230091.contigs.RAST.CDS.4417.
- ATP + gamma-L-Glutamyl-L-cysteine + Glycine -> ADP + Reduced glutathione + H+ + phosphate in the cytosol. Glutathione Synthetase (EC 6.3.2.3), encoded by ERR2230091.contigs.RAST.CDS.4417.